One subsystem of Clostridium_sp_M62 (aitorres2/Analysis-of-Metabolic-Interactions-in-a-Synthetic-Consortium-Including-Butyrogenic-Gut-Microbes), a genome-scale metabolic model of an organism or community that the file does not name: 4 reactions.

1. CDP-choline:1,2-diacyl-sn-glycerol cholinephosphotransferase, EC 2.7.8.2, 2.7.8.16
   CDPcholine + 1,2-Diacyl-sn-glycerol → H+ + CMP + Lecithin  (cytosol)
   KEGG R01321; MetaNetX MNXR106923

2. CDP-choline:1-alkyl-2-acetylglycerol cholinephosphotransferase, EC 2.7.8.2, 2.7.8.16
   CDPcholine + 1-Alkyl-2-acetyl-sn-glycerol ⇌ H+ + CMP + 2-Acetyl-1-alkyl-sn-glycero-3-phosphocholine  (cytosol)
   KEGG R04321; MetaNetX MNXR108810

3. CMP-N-trimethyl-2-aminoethylphosphonate:1,2-diacylglycerol cholinephosphotransferase, EC 2.7.8.2, 2.7.8.16
   CMP-2-trimethylaminoethylphosphonate + 1,2-Diacyl-sn-glycerol ⇌ H+ + CMP + Diacylglyceryl-2-trimethylaminoethylphosphonate  (cytosol)
   KEGG R04922; MetaNetX MNXR109221

4. rxn07266, EC 2.7.8.2, 2.7.8.16
   CDPcholine + 1-Alkyl-2-acylglycerol ⇌ H+ + CMP + 1-Radyl-2-acyl-sn-glycero-3-phosphocholine  (cytosol)
   MetaNetX MNXR95531

Subsystem: anandamide biosynthesis II